Pathway: Vancomycin resistance - Burkholderia cenocepacia DDS 22E-1
KEGG pathway bcen01502
Organism: Burkholderia cenocepacia DDS 22E-1 (Prokaryotes > Bacteria > Betaproteobacteria > Burkholderia)
Derived from the reference map by orthology, which does not show that the pathway is active here.
Class: Human Diseases > Drug resistance: antimicrobial

Vancomycin (VCM) is a glycopeptide antibiotic agent that inhibits the synthesis of peptidolgycan in the production of bacterial cell walls. It is active in most Gram-positive bacteria and acts by binding to the D-Ala-D-Ala C-terminus of pentapeptide, thus blocking the addition of subunits to the peptidoglycan backbone. The resistance to VCM was first described among enterococci in the late 1980s in Europe. Subsequently, vancomycin-resistant enteococci (VRE) have been observed in many countries. The genes encoding resistance are carried on plasmids that can tranfer themselves from cell to cell and on tranponsons that can jump from plamids to the chromosome. Up to now, at least six resistance operon types are characterized, namely VanA, VanB, VanC, VanD, VanE and VanG. The VanA and VanB operons are detected on plasmids or in the chromosome, whereas the rest are found in the chromosome. In addition, Streptomyces, which is non-pathogenic, non-glycopeptide-producing actinomycete, also shows high-level resistance to VCM. In Streptomyces, novel genes (vanK and vanJ) are characterized with no counterparts found in the resistance clusters of pathogenic bacteria. The expression of vancomycin resistance pathway is induced by the VanS-VanR two component system, and D-Ala-D-Lac or D-Ala-D-Ser dipsipeptides are formed in place of D-Ala-D-Ala dipeptide. Thus, VCM cannot bind to pentadepsipeptide[D-Lac] or pentadepsipeptide[D-Ser]. The D-Ala-D-Lac variation shows high levels of resistance to VCM, especially in VanA type, wheras the D-Ala-D-Ser variation shows low levels of resistance. The modified pepidoglycan can interact with cross-linking enzymes (PBPs), thus cell wall is successfully formed.

[Genes]
- ddpX (DM39_6055): D-alanyl-D-alanine dipeptidase [K08641; EC 3.4.13.22]
- ddlB (DM39_375): D-alanine--D-alanine ligase B [K01921; EC 6.3.2.4]
- alr (DM39_2101): alanine racemase [K01775; EC 5.1.1.1]
- alr (DM39_3794): alanine racemase [K01775; EC 5.1.1.1]
- murF (DM39_369): UDP-N-acetylmuramoyl-tripeptide--D-alanyl-D-alanine ligase family protein [K01929; EC 6.3.2.10]
- mraY (DM39_370): phospho-N-acetylmuramoyl-pentapeptide-transferase [K01000; EC 2.7.8.13]
- murG (DM39_373): undecaprenyldiphospho-muramoylpentapeptide beta-N-acetylglucosaminyltransferase [K02563; EC 2.4.1.227]
